One subsystem of AGORA2 Haemophilus influenzae PittGG, a genome-scale metabolic model of Haemophilus influenzae PittGG, version 2.01: 16 reactions and 20 genes.
Reactions are grouped by the subsystem they have in other AGORA2 strains.

reaction | equation | compartment | EC | gene rule | PMID
acetate kinase | Acetate + ATP <-> Acetyl phosphate + ADP | cytoplasm | 2.7.2.1 | Haemophilus_influenzae_PittGG__.RAST.CDS.1953 | -
phosphotransacetylase | Acetyl-CoA + hydrogenphosphate <-> Acetyl phosphate + Coenzyme A | cytoplasm | 2.3.1.8 | Haemophilus_influenzae_PittGG__.RAST.CDS.1952 | -
2-Oxogluterate synthase | Carbon dioxide + Nicotinamide adenine dinucleotide - reduced + Succinyl-CoA -> 2-Oxoglutarate + Coenzyme A + Nicotinamide adenine dinucleotide | cytoplasm | 1.2.4.2, 1.8.1.4, 2.3.1.61 | Haemophilus_influenzae_PittGG__.RAST.CDS.400 or Haemophilus_influenzae_PittGG__.RAST.CDS.399 | -
L-Lactate dehydrogenase, irreversible | 2 Ferricytochrome c + L-lactate -> 2 Ferrocytochrome C + 2 proton + Pyruvate | cytoplasm | - | Haemophilus_influenzae_PittGG__.RAST.CDS.487 | -
D-Lactate Dehydrogenase | D-lactate + Nicotinamide adenine dinucleotide <-> proton + Nicotinamide adenine dinucleotide - reduced + Pyruvate | cytoplasm | 1.1.1.28 | Haemophilus_influenzae_PittGG__.RAST.CDS.386 or Haemophilus_influenzae_PittGG__.RAST.CDS.596 or Haemophilus_influenzae_PittGG__.RAST.CDS.13 | -
pyruvate formate lyase | Coenzyme A + Pyruvate -> Acetyl-CoA + Formate | cytoplasm | 2.3.1.54 | Haemophilus_influenzae_PittGG__.RAST.CDS.698 or Haemophilus_influenzae_PittGG__.RAST.CDS.697 or Haemophilus_influenzae_PittGG__.RAST.CDS.512 or Haemophilus_influenzae_PittGG__.RAST.CDS.696 | -
Acetyl-CoA:carbon-dioxide ligase (ADP-forming) | Acetyl-CoA + Carboxybiotin-carboxyl-carrier protein -> Holocarboxylase (biotin covalent bound to Lys residue of apoC) + Malonyl-CoA | cytoplasm | 6.4.1.2 | Haemophilus_influenzae_PittGG__.RAST.CDS.341 and (Haemophilus_influenzae_PittGG__.RAST.CDS.1046 or Haemophilus_influenzae_PittGG__.RAST.CDS.1047) | -
L-Lactate dehydrogenase (ubiquinone) | L-lactate + Ubiquinone-8 -> Pyruvate + Ubiquinol-8 | cytoplasm | 1.1.2.3 | Haemophilus_influenzae_PittGG__.RAST.CDS.487 | -
L-Lactate dehydrogenase (menaquinone) | L-lactate + Menaquinone 8 -> Menaquinol 8 + Pyruvate | cytoplasm | 1.1.2.3 | Haemophilus_influenzae_PittGG__.RAST.CDS.487 | -
Malic Enzyme (NADP) | L-malate + Nicotinamide adenine dinucleotide phosphate -> Carbon dioxide + Nicotinamide adenine dinucleotide phosphate - reduced + Pyruvate | cytoplasm | 1.1.1.40 | Haemophilus_influenzae_PittGG__.RAST.CDS.358 | -
Methylglyoxal Synthase | Dihydroxyacetone phosphate -> methylglyoxal + hydrogenphosphate | cytoplasm | 4.2.3.3 | Haemophilus_influenzae_PittGG__.RAST.CDS.368 | -
Lactoylglutathione Lyase | Reduced glutathione + methylglyoxal -> (R)-S-lactoylglutathionate(1-) | cytoplasm | 4.4.1.5 | Haemophilus_influenzae_PittGG__.RAST.CDS.886 | -
Hydroxyacylglutathione Hydrolase | Water + (R)-S-lactoylglutathionate(1-) -> Reduced glutathione + proton + D-lactate | cytoplasm | 3.1.2.6 | Haemophilus_influenzae_PittGG__.RAST.CDS.320 | -
D-Lactate dehydrogenase irreversible | 2 Ferricytochrome c + D-lactate -> 2 Ferrocytochrome C + 2 proton + Pyruvate | cytoplasm | 1.1.2.4, 1.1.2.5 | Haemophilus_influenzae_PittGG__.RAST.CDS.386 or Haemophilus_influenzae_PittGG__.RAST.CDS.596 or Haemophilus_influenzae_PittGG__.RAST.CDS.13 | -
D-lactate dehydrogenase | D-lactate + Ubiquinone-8 -> Pyruvate + Ubiquinol-8 | cytoplasm | 1.1.2.4 | Haemophilus_influenzae_PittGG__.RAST.CDS.596 or Haemophilus_influenzae_PittGG__.RAST.CDS.386 or Haemophilus_influenzae_PittGG__.RAST.CDS.13 | -
phosphoenolpyruvate carboxylase, reversible | proton + Oxaloacetate + hydrogenphosphate <-> Carbon dioxide + Water + Phosphoenolpyruvate | cytoplasm | 4.1.1.31 | Haemophilus_influenzae_PittGG__.RAST.CDS.1986 | -

Subsystem: Pyruvate metabolism